Transport, Membrane in an organism or community that the file does not name (part 2 of 2)
Subsystem of target_model_Cluster29_nrps (kaist-sbml/gem), a genome-scale metabolic model of an organism or community that the file does not name. It holds 161 reactions and 328 genes.

- Indole [extracellular] + H+ [extracellular] ⇌ Indole [cytoplasm] + H+ [cytoplasm]. Indole transport via proton symport, reversible, no gene assigned.
- Inosine [extracellular] + H+ [extracellular] ⇌ H+ [cytoplasm] + Inosine [cytoplasm]. inosine transport in via proton symport, reversible, no gene assigned.
- L-alanine-D-glutamate [extracellular] + H+ [extracellular] → H+ [cytoplasm] + L-alanine-D-glutamate [cytoplasm]. L-alanyl-D-glutamate transport in via proton symport, encoded by SVEN_RS13835 or SVEN_RS21250.
- H2O [cytoplasm] + Lactose [extracellular] + ATP [cytoplasm] → Lactose [cytoplasm] + H+ [cytoplasm] + ADP [cytoplasm] + Phosphate [cytoplasm]. Lactose transport via ABC system, encoded by SVEN_RS32915 and SVEN_RS22075 and SVEN_RS12035 and SVEN_RS32710 and SVEN_RS12730 and SVEN_RS34790 and SVEN_RS32925 and SVEN_RS22065 and SVEN_RS28865 and SVEN_RS32655 and SVEN_RS32920 and SVEN_RS34795 and SVEN_RS12725 and SVEN_RS32660 and SVEN_RS22070.
- L-Leucine [extracellular] + H2O [cytoplasm] + ATP [cytoplasm] → L-Leucine [cytoplasm] + ADP [cytoplasm] + H+ [cytoplasm] + Phosphate [cytoplasm]. L-leucine transport via ABC system, encoded by (SVEN_RS31215 and SVEN_RS31210 and SVEN_RS31205 and SVEN_RS31200 and SVEN_RS08045 and SVEN_RS02810 and SVEN_RS22610 and SVEN_RS31195 and SVEN_RS02815 and SVEN_RS08050) or (SVEN_RS08030 and SVEN_RS08035 and SVEN_RS08040 and SVEN_RS33310 and SVEN_RS35080 and SVEN_RS31200 and SVEN_RS08045 and SVEN_RS06770 and SVEN_RS30500 and SVEN_RS28880 and SVEN_RS26970 and SVEN_RS02810 and SVEN_RS08050 and SVEN_RS24550 and SVEN_RS33275 and SVEN_RS34420 and SVEN_RS31200 and SVEN_RS08045 and SVEN_RS06775 and SVEN_RS31195 and SVEN_RS02815 and SVEN_RS08050) or (SVEN_RS35080 and SVEN_RS12920 and SVEN_RS31200 and SVEN_RS08045 and SVEN_RS26970 and SVEN_RS02810 and SVEN_RS06685 and SVEN_RS06775 and SVEN_RS31195 and SVEN_RS02810 and SVEN_RS02815 and SVEN_RS08050 and SCO7183 and SCO7184 and SCO7185).
- Lipoate [extracellular] + H+ [extracellular] → H+ [cytoplasm] + Lipoate [cytoplasm]. Lipoate transport via proton symport, no gene assigned.
- L-Lactate [extracellular] + H+ [extracellular] ⇌ L-Lactate [cytoplasm] + H+ [cytoplasm]. L-lactate reversible transport via proton symport, encoded by SCO3029.
- L-Lyxose [extracellular] + H+ [extracellular] → L-Lyxose [cytoplasm] + H+ [cytoplasm]. L-Lyxose transport via proton symport, no gene assigned.
- H2O [cytoplasm] + Maltose [extracellular] + ATP [cytoplasm] → ADP [cytoplasm] + H+ [cytoplasm] + Phosphate [cytoplasm] + Maltose [cytoplasm]. maltose transport via ABC system (EC 3.6.3.19), encoded by SVEN_RS12035 and SVEN_RS03010 and SVEN_RS33370 and SVEN_RS09295 and SVEN_RS28865 and SVEN_RS32810 and SVEN_RS24320 and SVEN_RS32815 and SVEN_RS24315 and SVEN_RS03005 and SVEN_RS09300 and SVEN_RS29305 and SVEN_RS09305 and SVEN_RS12920 and SVEN_RS33450 and SVEN_RS16065 and SVEN_RS30010 and SVEN_RS35325 and SVEN_RS19725 and SVEN_RS33490 and SVEN_RS26465 and SVEN_RS14295 and SVEN_RS33025 and SVEN_RS29340 and SVEN_RS13445 and SVEN_RS03765 and SVEN_RS24550 and SVEN_RS23675 and SVEN_RS25565 and SVEN_RS00575 and SVEN_RS26365 and SVEN_RS34730 and SVEN_RS23645 and SVEN_RS05950.
- H2O [cytoplasm] + Maltohexaose [extracellular] + ATP [cytoplasm] → H+ [cytoplasm] + ADP [cytoplasm] + Maltohexaose [cytoplasm] + Phosphate [cytoplasm]. maltohexaose transport via ABC system, encoded by SVEN_RS12035 and SVEN_RS03010 and SVEN_RS33370 and SVEN_RS09295 and SVEN_RS28865 and SVEN_RS32810 and SVEN_RS24320 and SVEN_RS32815 and SVEN_RS24315 and SVEN_RS03005 and SVEN_RS09300 and SVEN_RS29305 and SVEN_RS09305 and SVEN_RS12920 and SVEN_RS33450 and SVEN_RS16065 and SVEN_RS30010 and SVEN_RS35325 and SVEN_RS19725 and SVEN_RS33490 and SVEN_RS26465 and SVEN_RS14295 and SVEN_RS33025 and SVEN_RS29340 and SVEN_RS13445 and SVEN_RS03765 and SVEN_RS24550 and SVEN_RS23675 and SVEN_RS25565 and SVEN_RS00575 and SVEN_RS26365 and SVEN_RS34730 and SVEN_RS23645 and SVEN_RS05950.
- H2O [cytoplasm] + Maltopentaose [extracellular] + ATP [cytoplasm] → Maltopentaose [cytoplasm] + ADP [cytoplasm] + H+ [cytoplasm] + Phosphate [cytoplasm]. maltopentaose transport via ABC system, encoded by SVEN_RS12035 and SVEN_RS03010 and SVEN_RS33370 and SVEN_RS09295 and SVEN_RS28865 and SVEN_RS32810 and SVEN_RS24320 and SVEN_RS32815 and SVEN_RS24315 and SVEN_RS03005 and SVEN_RS09300 and SVEN_RS29305 and SVEN_RS09305 and SVEN_RS12920 and SVEN_RS33450 and SVEN_RS16065 and SVEN_RS30010 and SVEN_RS35325 and SVEN_RS19725 and SVEN_RS33490 and SVEN_RS26465 and SVEN_RS14295 and SVEN_RS33025 and SVEN_RS29340 and SVEN_RS13445 and SVEN_RS03765 and SVEN_RS24550 and SVEN_RS23675 and SVEN_RS25565 and SVEN_RS00575 and SVEN_RS26365 and SVEN_RS34730 and SVEN_RS23645 and SVEN_RS05950.
- Maltotriose [extracellular] + H2O [cytoplasm] + ATP [cytoplasm] → Maltotriose [cytoplasm] + ADP [cytoplasm] + H+ [cytoplasm] + Phosphate [cytoplasm]. Maltotriose transport via ABC system (EC 3.6.3), encoded by SVEN_RS12035 and SVEN_RS03010 and SVEN_RS33370 and SVEN_RS09295 and SVEN_RS28865 and SVEN_RS32810 and SVEN_RS24320 and SVEN_RS32815 and SVEN_RS24315 and SVEN_RS03005 and SVEN_RS09300 and SVEN_RS29305 and SVEN_RS09305 and SVEN_RS12920 and SVEN_RS33450 and SVEN_RS16065 and SVEN_RS30010 and SVEN_RS35325 and SVEN_RS19725 and SVEN_RS33490 and SVEN_RS26465 and SVEN_RS14295 and SVEN_RS33025 and SVEN_RS29340 and SVEN_RS13445 and SVEN_RS03765 and SVEN_RS24550 and SVEN_RS23675 and SVEN_RS25565 and SVEN_RS00575 and SVEN_RS26365 and SVEN_RS34730 and SVEN_RS23645 and SVEN_RS05950.
- H2O [cytoplasm] + Maltotetraose [extracellular] + ATP [cytoplasm] → Maltotetraose [cytoplasm] + H+ [cytoplasm] + ADP [cytoplasm] + Phosphate [cytoplasm]. maltotetraose transport via ABC system (EC 3.6.3), encoded by SVEN_RS12035 and SVEN_RS03010 and SVEN_RS33370 and SVEN_RS09295 and SVEN_RS28865 and SVEN_RS32810 and SVEN_RS24320 and SVEN_RS32815 and SVEN_RS24315 and SVEN_RS03005 and SVEN_RS09300 and SVEN_RS29305 and SVEN_RS09305 and SVEN_RS12920 and SVEN_RS33450 and SVEN_RS16065 and SVEN_RS30010 and SVEN_RS35325 and SVEN_RS19725 and SVEN_RS33490 and SVEN_RS26465 and SVEN_RS14295 and SVEN_RS33025 and SVEN_RS29340 and SVEN_RS13445 and SVEN_RS03765 and SVEN_RS24550 and SVEN_RS23675 and SVEN_RS25565 and SVEN_RS00575 and SVEN_RS26365 and SVEN_RS34730 and SVEN_RS23645 and SVEN_RS05950.
- D-Mannose [extracellular] + H+ [extracellular] → H+ [cytoplasm] + D-Mannose [cytoplasm]. D-mannose transport in via proton symport, no gene assigned.
- Melibiose [extracellular] + H+ [extracellular] → H+ [cytoplasm] + Melibiose [cytoplasm]. melibiose transport in via symport, no gene assigned.
- H+ [extracellular] + Melibiitol [extracellular] → H+ [cytoplasm] + Melibiitol [cytoplasm]. melibiitol transport in via symport, no gene assigned.
- Methanol [extracellular] ⇌ Methanol [cytoplasm]. Methanol reversible transport via diffusion, spontaneous (no gene).
- H2O [cytoplasm] + ATP [cytoplasm] + L-Methionine [extracellular] → H+ [cytoplasm] + ADP [cytoplasm] + L-Methionine [cytoplasm] + Phosphate [cytoplasm]. L-methionine transport via ABC system, encoded by SVEN_RS05650 and SVEN_RS05655 and SVEN_RS28600 and SVEN_RS06685 and SVEN_RS14485 and SVEN_RS26650 and SVEN_RS12920 and SVEN_RS31085 and SVEN_RS16065 and SVEN_RS35440 and SVEN_RS35325 and SVEN_RS30300 and SVEN_RS23940 and SVEN_RS33490 and SVEN_RS26465 and SVEN_RS03340 and SVEN_RS12110 and SVEN_RS36505 and SVEN_RS14295 and SVEN_RS35155 and SVEN_RS33025 and SVEN_RS16250 and SVEN_RS09540 and SVEN_RS30500 and SVEN_RS13445 and SVEN_RS26970 and SVEN_RS05660 and SVEN_RS30895 and SVEN_RS27515 and SVEN_RS24550 and SVEN_RS23675 and SVEN_RS02985 and SVEN_RS25565 and SVEN_RS35160 and SVEN_RS03920 and SVEN_RS00575 and SVEN_RS26365 and SVEN_RS02225 and SVEN_RS34730 and SVEN_RS17770 and SVEN_RS16355 and SVEN_RS23645 and SVEN_RS05950 and SVEN_RS23350 and SVEN_RS23670 and SVEN_RS24980 and SVEN_RS34420.
- H2O [cytoplasm] + ATP [cytoplasm] + D-Mannitol [extracellular] → H+ [cytoplasm] + ADP [cytoplasm] + D-Mannitol [cytoplasm] + Phosphate [cytoplasm]. mannitol transport via ABC system, encoded by SCO1898 and SVEN_RS33365 and SVEN_RS24320 and SVEN_RS12920 and SVEN_RS33450 and SVEN_RS16065 and SVEN_RS30010 and SVEN_RS35325 and SVEN_RS19725 and SVEN_RS33490 and SVEN_RS26465 and SVEN_RS14295 and SVEN_RS33025 and SVEN_RS29340 and SVEN_RS13445 and SVEN_RS03765 and SVEN_RS24550 and SVEN_RS23675 and SVEN_RS25565 and SVEN_RS00575 and SVEN_RS26365 and SVEN_RS34730 and SVEN_RS23645 and SVEN_RS05950.
- H+ [extracellular] + Mn2+ [extracellular] → H+ [cytoplasm] + Mn2+ [cytoplasm]. manganese (Mn+2) transport in via proton symport, encoded by SCO4993.
- Nitrous oxide [extracellular] ⇌ Nitrous oxide [cytoplasm]. nitrious oxide transport via diffusion, spontaneous (no gene).
- NMN [extracellular] → NMN [cytoplasm]. NMN permease, encoded by SVEN_RS05050.
- H2O [cytoplasm] + Ornithine [extracellular] + ATP [cytoplasm] → Ornithine [cytoplasm] + H+ [cytoplasm] + ADP [cytoplasm] + Phosphate [cytoplasm]. ornithine transport via ABC system (EC 3.6.3.21), encoded by SCO2828 and SCO2829 and SCO2830 and SVEN_RS06685 and SVEN_RS14485 and SVEN_RS12920 and SVEN_RS31085 and SVEN_RS16065 and SVEN_RS35440 and SVEN_RS35325 and SVEN_RS30300 and SVEN_RS23940 and SVEN_RS25495 and SVEN_RS33490 and SVEN_RS26465 and SVEN_RS25560 and SVEN_RS36505 and SVEN_RS14295 and SVEN_RS35155 and SVEN_RS33025 and SVEN_RS16250 and SVEN_RS30500 and SVEN_RS13445 and SVEN_RS26970 and SVEN_RS05660 and SVEN_RS30895 and SVEN_RS27515 and SVEN_RS24550 and SVEN_RS23675 and SVEN_RS25565 and SVEN_RS35160 and SVEN_RS03920 and SVEN_RS00575 and SVEN_RS26365 and SVEN_RS34730 and SVEN_RS16355 and SVEN_RS23645 and SVEN_RS23640 and SVEN_RS05950 and SVEN_RS23350 and SVEN_RS23670 and SVEN_RS34420.
- 2 H+ [extracellular] + Orotate [extracellular] → Orotate [cytoplasm] + 2 H+ [cytoplasm]. Orotate transport via proton symport (2 H), encoded by SVEN_RS15405 or SVEN_RS25235.
- Phenylacetaldehyde [extracellular] + H+ [extracellular] ⇌ Phenylacetaldehyde [cytoplasm] + H+ [cytoplasm]. phenylacetaldehyde reversible transport via proton symport, no gene assigned.
- L-Phenylalanine [extracellular] + H+ [extracellular] ⇌ L-Phenylalanine [cytoplasm] + H+ [cytoplasm]. L-phenylalanine reversible transport via proton symport, encoded by SVEN_RS11885 or SVEN_RS13160 or SVEN_RS11890 or SVEN_RS11875 or SVEN_RS06240.
- Sodium [extracellular] + (R)-Pantothenate [extracellular] → (R)-Pantothenate [cytoplasm] + Sodium [cytoplasm]. Pantothenate sodium symporter, encoded by SVEN_RS12990 or SVEN_RS24215.
- Propionate (n-C3:0) [extracellular] + Sodium [extracellular] → Propionate (n-C3:0) [cytoplasm] + Sodium [cytoplasm]. Na+/Propionate symporter, encoded by SVEN_RS12990 or SVEN_RS24215.
- H2O [cytoplasm] + L-Proline [extracellular] + ATP [cytoplasm] → H+ [cytoplasm] + ADP [cytoplasm] + L-Proline [cytoplasm] + Phosphate [cytoplasm]. L-proline transport via ABC system, encoded by (SVEN_RS06685 and SVEN_RS26650 and SVEN_RS12920 and SVEN_RS31085 and SVEN_RS16065 and SVEN_RS35325 and SVEN_RS23940 and SVEN_RS19725 and SVEN_RS33490 and SVEN_RS26465 and SVEN_RS36505 and SVEN_RS14295 and SVEN_RS35155 and SVEN_RS33025 and SVEN_RS29340 and SVEN_RS16250 and SVEN_RS30500 and SVEN_RS13445 and SVEN_RS26970 and SVEN_RS05660 and SVEN_RS30895 and SVEN_RS27515 and SVEN_RS24550 and SVEN_RS23675 and SVEN_RS02985 and SVEN_RS25565 and SVEN_RS00575 and SVEN_RS26365 and SVEN_RS34730 and SVEN_RS18875 and SVEN_RS16355 and SVEN_RS23645 and SVEN_RS23640 and SVEN_RS05950 and SVEN_RS23350 and SVEN_RS23670 and SVEN_RS24980 and SVEN_RS34420 and SVEN_RS05945 and SVEN_RS00570 and SVEN_RS00565) or (SVEN_RS05945 and SVEN_RS00570 and SVEN_RS06685 and SVEN_RS26650 and SVEN_RS12920 and SVEN_RS16065 and SVEN_RS35325 and SVEN_RS23940 and SVEN_RS19725 and SVEN_RS33490 and SVEN_RS26465 and SVEN_RS36505 and SVEN_RS33025 and SVEN_RS29340 and SVEN_RS16250 and SVEN_RS30500 and SVEN_RS13445 and SVEN_RS26970 and SVEN_RS05660 and SVEN_RS24550 and SVEN_RS23675 and SVEN_RS25565 and SVEN_RS03920 and SVEN_RS00575 and SVEN_RS26365 and SVEN_RS02225 and SVEN_RS34730 and SVEN_RS23645 and SVEN_RS23640 and SVEN_RS05950 and SVEN_RS23350 and SVEN_RS23670 and SVEN_RS34420).
- L-Proline [extracellular] + H+ [extracellular] ⇌ H+ [cytoplasm] + L-Proline [cytoplasm]. L-proline reversible transport via proton symport, encoded by SVEN_RS00185 or SVEN_RS02515 or SVEN_RS25840 or SVEN_RS07815 or SVEN_RS13060 or SVEN_RS03240 or SVEN_RS00185 or SVEN_RS02515 or SVEN_RS25840 or SVEN_RS07815 or SVEN_RS13060 or SVEN_RS03240.
- Sodium [extracellular] + L-Proline [extracellular] → Sodium [cytoplasm] + L-Proline [cytoplasm]. Na+/Proline-L symporter, encoded by SVEN_RS12990 or SVEN_RS24215.
- H2O [cytoplasm] + Putrescine [extracellular] + ATP [cytoplasm] → H+ [cytoplasm] + ADP [cytoplasm] + Putrescine [cytoplasm] + Phosphate [cytoplasm]. putrescine transport via ABC system (EC 3.6.3.31), encoded by SVEN_RS26460 and SVEN_RS26400 and SVEN_RS26460 and SVEN_RS26400 and SVEN_RS06685 and SVEN_RS26650 and SVEN_RS12920 and SVEN_RS31085 and SVEN_RS33450 and SVEN_RS16065 and SVEN_RS35440 and SVEN_RS30010 and SVEN_RS35325 and SVEN_RS23940 and SVEN_RS25495 and SVEN_RS19725 and SVEN_RS33490 and SVEN_RS26465 and SVEN_RS12110 and SVEN_RS36505 and SVEN_RS14295 and SVEN_RS33025 and SVEN_RS29340 and SVEN_RS16250 and SVEN_RS30500 and SVEN_RS13445 and SVEN_RS26970 and SVEN_RS05660 and SVEN_RS30895 and SVEN_RS03765 and SVEN_RS24550 and SVEN_RS23675 and SVEN_RS25565 and SVEN_RS00575 and SVEN_RS26365 and SVEN_RS34730 and SVEN_RS16355 and SVEN_RS23645 and SVEN_RS05950 and SVEN_RS34420 and SVEN_RS26470 and SVEN_RS26475.
- Putrescine [extracellular] + H+ [extracellular] → Putrescine [cytoplasm] + H+ [cytoplasm]. putrescine transport in via proton symport, encoded by SVEN_RS23440.
- H+ [extracellular] + Raffinose [extracellular] → H+ [cytoplasm] + Raffinose [cytoplasm]. raffinose transport in via symport, no gene assigned.
- H2O [cytoplasm] + D-Ribose [extracellular] + ATP [cytoplasm] → H+ [cytoplasm] + ADP [cytoplasm] + D-Ribose [cytoplasm] + Phosphate [cytoplasm]. D-ribose transport via ABC system (EC 3.6.3.17), encoded by (SVEN_RS33310 and SVEN_RS35080 and SVEN_RS31550 and SVEN_RS28880 and SVEN_RS26970 and SVEN_RS33275 and SVEN_RS30380 and SVEN_RS22610 and SVEN_RS33270 and SVEN_RS31555 and SVEN_RS33285 and SCO2749) or (SVEN_RS30370 and SVEN_RS30375 and SVEN_RS33310 and SVEN_RS35080 and SVEN_RS31550 and SVEN_RS28880 and SVEN_RS33275 and SVEN_RS30380 and SVEN_RS22610).
- H2O [cytoplasm] + L-Rhamnose [extracellular] + ATP [cytoplasm] → ADP [cytoplasm] + H+ [cytoplasm] + Phosphate [cytoplasm] + L-Rhamnose [cytoplasm]. L-rhamnose transport via ABC system, encoded by SCO0808 and SCO0809 and SCO0810 and SVEN_RS33310 and SVEN_RS35080 and SVEN_RS31550 and SVEN_RS28880 and SVEN_RS33275 and SVEN_RS30380 and SVEN_RS22610.
- Salicin [extracellular] + Phosphoenolpyruvate [cytoplasm] → Salicin 6-phosphate [cytoplasm] + Pyruvate [cytoplasm]. salicin transport via PEP:Pyr PTS, no gene assigned.
- H2O [cytoplasm] + D-Sorbitol [extracellular] + ATP [cytoplasm] → H+ [cytoplasm] + ADP [cytoplasm] + D-Sorbitol [cytoplasm] + Phosphate [cytoplasm]. D-sorbitol transport via ABC system, encoded by SCO1898 and SVEN_RS33365 and SVEN_RS24320 and SVEN_RS12920 and SVEN_RS33450 and SVEN_RS16065 and SVEN_RS30010 and SVEN_RS35325 and SVEN_RS19725 and SVEN_RS33490 and SVEN_RS26465 and SVEN_RS14295 and SVEN_RS33025 and SVEN_RS29340 and SVEN_RS13445 and SVEN_RS03765 and SVEN_RS24550 and SVEN_RS23675 and SVEN_RS25565 and SVEN_RS00575 and SVEN_RS26365 and SVEN_RS34730 and SVEN_RS23645 and SVEN_RS05950.
- H+ [extracellular] + L-Serine [extracellular] ⇌ H+ [cytoplasm] + L-Serine [cytoplasm]. L-serine reversible transport via proton symport, no gene assigned.
- Shikimate [extracellular] + H+ [extracellular] → Shikimate [cytoplasm] + H+ [cytoplasm]. shikimate transport in via proton symport, encoded by SVEN_RS00185 or SVEN_RS02515 or SVEN_RS25840 or SVEN_RS07815 or SVEN_RS13060 or SVEN_RS03240.
- D-tartrate [extracellular] + 3 H+ [extracellular] → 3 H+ [cytoplasm] + D-tartrate [cytoplasm]. D-tartrate transport via proton symport (3 H), no gene assigned.
- H2O [cytoplasm] + Taurine [extracellular] + ATP [cytoplasm] → ADP [cytoplasm] + H+ [cytoplasm] + Taurine [cytoplasm] + Phosphate [cytoplasm]. taurine transport via ABC system (EC 3.6.3.36), encoded by SVEN_RS33495 and SVEN_RS03760 and SVEN_RS12920 and SVEN_RS31085 and SVEN_RS33450 and SVEN_RS16065 and SVEN_RS19725 and SVEN_RS33490 and SVEN_RS26465 and SVEN_RS03340 and SVEN_RS33025 and SVEN_RS29340 and SVEN_RS16250 and SVEN_RS26970 and SVEN_RS05660 and SVEN_RS03765 and SVEN_RS00575 and SVEN_RS26365 and SVEN_RS34730 and SVEN_RS17770 and SVEN_RS16355 and SVEN_RS05950 and SCO7546.
- H2O [cytoplasm] + ATP [cytoplasm] + Thiamin [extracellular] → ADP [cytoplasm] + H+ [cytoplasm] + Phosphate [cytoplasm] + Thiamin [cytoplasm]. thiamine transport via ABC system, encoded by SVEN_RS26355 and SVEN_RS26360 and SVEN_RS06685 and SVEN_RS26650 and SVEN_RS12920 and SVEN_RS33450 and SVEN_RS16065 and SVEN_RS30010 and SVEN_RS25495 and SVEN_RS19725 and SVEN_RS33490 and SVEN_RS26465 and SVEN_RS29340 and SVEN_RS16250 and SVEN_RS30500 and SVEN_RS13445 and SVEN_RS07065 and SVEN_RS26970 and SVEN_RS05660 and SVEN_RS30895 and SVEN_RS03765 and SVEN_RS24550 and SVEN_RS11300 and SVEN_RS00575 and SVEN_RS26365 and SVEN_RS05950 and SVEN_RS34420.
- Thymidine [extracellular] + H+ [extracellular] ⇌ Thymidine [cytoplasm] + H+ [cytoplasm]. thymidine transport in via proton symport, reversible, no gene assigned.
- Thymine [cytoplasm] + H+ [extracellular] ⇌ H+ [cytoplasm] + Thymine [extracellular]. thymine transport out via proton antiport, reversible, no gene assigned.
- H2O [cytoplasm] + Trehalose [extracellular] + ATP [cytoplasm] → Trehalose [cytoplasm] + H+ [cytoplasm] + ADP [cytoplasm] + Phosphate [cytoplasm]. trehalose transport via ABC system, encoded by (SVEN_RS32790 and SVEN_RS32710 and SVEN_RS03010 and SVEN_RS29310 and SVEN_RS33370 and SVEN_RS00340 and SVEN_RS36460 and SVEN_RS09295 and SVEN_RS13365 and SVEN_RS28865 and SVEN_RS32810 and SVEN_RS24320 and SVEN_RS32815 and SVEN_RS36465 and SVEN_RS33365 and SVEN_RS24315 and SVEN_RS09300 and SVEN_RS29305) or (SVEN_RS03000 and SVEN_RS03005 and SVEN_RS09300 and SVEN_RS29305 and SVEN_RS12035 and SVEN_RS03010 and SVEN_RS29310 and SVEN_RS33370 and SVEN_RS09295 and SVEN_RS13365 and SVEN_RS28865 and SVEN_RS32810 and SVEN_RS24320).
- L-Tryptophan [extracellular] + H+ [extracellular] ⇌ H+ [cytoplasm] + L-Tryptophan [cytoplasm]. L-tryptophan reversible transport via proton symport, encoded by SVEN_RS11885 or SVEN_RS13160 or SVEN_RS11890 or SVEN_RS11875 or SVEN_RS06240.
- L-Tyrosine [extracellular] + H+ [extracellular] ⇌ L-Tyrosine [cytoplasm] + H+ [cytoplasm]. L-tyrosine reversible transport via proton symport, encoded by SVEN_RS11885 or SVEN_RS13160 or SVEN_RS11890 or SVEN_RS11875 or SVEN_RS06240.
- Uracil [extracellular] + H+ [extracellular] ⇌ H+ [cytoplasm] + Uracil [cytoplasm]. uracil transport in via proton symport, reversible, encoded by SVEN_RS05095.
- Urea [extracellular] ⇌ Urea [cytoplasm]. Urea transport via facilitate diffusion, encoded by SVEN_RS06120.
- Uridine [extracellular] + H+ [extracellular] ⇌ H+ [cytoplasm] + Uridine [cytoplasm]. uridine transport in via proton symport, reversible, no gene assigned.
- H2O [cytoplasm] + L-Valine [extracellular] + ATP [cytoplasm] → H+ [cytoplasm] + ADP [cytoplasm] + L-Valine [cytoplasm] + Phosphate [cytoplasm]. L-valine transport via ABC system, encoded by (SVEN_RS31215 and SVEN_RS31210 and SVEN_RS31205 and SVEN_RS31200 and SVEN_RS08045 and SVEN_RS02810 and SVEN_RS22610 and SVEN_RS31195 and SVEN_RS02815 and SVEN_RS08050) or (SVEN_RS08030 and SVEN_RS08035 and SVEN_RS08040 and SVEN_RS33310 and SVEN_RS35080 and SVEN_RS31200 and SVEN_RS08045 and SVEN_RS06770 and SVEN_RS30500 and SVEN_RS28880 and SVEN_RS26970 and SVEN_RS02810 and SVEN_RS08050 and SVEN_RS24550 and SVEN_RS33275 and SVEN_RS34420 and SVEN_RS31200 and SVEN_RS08045 and SVEN_RS06775 and SVEN_RS31195 and SVEN_RS02815 and SVEN_RS08050) or (SVEN_RS35080 and SVEN_RS12920 and SVEN_RS31200 and SVEN_RS08045 and SVEN_RS26970 and SVEN_RS02810 and SVEN_RS06685 and SVEN_RS06775 and SVEN_RS31195 and SVEN_RS02810 and SVEN_RS02815 and SVEN_RS08050 and SCO7183 and SCO7184 and SCO7185).
- Vanillate [extracellular] + H+ [extracellular] ⇌ H+ [cytoplasm] + Vanillate [cytoplasm]. Vanillate/proton symport transport, no gene assigned.
- H+ [extracellular] + Xanthine [extracellular] → H+ [cytoplasm] + Xanthine [cytoplasm]. xanthine transport in via proton symport, encoded by SVEN_RS30230 or SVEN_RS30240.
- Xanthosine [extracellular] + H+ [extracellular] ⇌ Xanthosine [cytoplasm] + H+ [cytoplasm]. Xanthosine transport via proton symport, no gene assigned.
- H2O [cytoplasm] + D-Xylose [extracellular] + ATP [cytoplasm] → D-Xylose [cytoplasm] + H+ [cytoplasm] + ADP [cytoplasm] + Phosphate [cytoplasm]. D-xylose transport via ABC system, encoded by SVEN_RS33315 and SVEN_RS28875 and SVEN_RS35085 and SVEN_RS33310 and SVEN_RS35080 and SVEN_RS31550 and SVEN_RS08045 and SVEN_RS30500 and SVEN_RS28880 and SVEN_RS26970 and SVEN_RS33275 and SVEN_RS30380 and SVEN_RS22610 and SVEN_RS34420 and SVEN_RS35075 and SVEN_RS28885 and SVEN_RS33305.
- Xylitol [extracellular] + H2O [cytoplasm] + ATP [cytoplasm] → H+ [cytoplasm] + ADP [cytoplasm] + Phosphate [cytoplasm] + Xylitol [cytoplasm]. xylitol transport via ABC system, encoded by SCO1898 and SVEN_RS33365 and SVEN_RS24320 and SVEN_RS12920 and SVEN_RS33450 and SVEN_RS16065 and SVEN_RS30010 and SVEN_RS35325 and SVEN_RS19725 and SVEN_RS33490 and SVEN_RS26465 and SVEN_RS14295 and SVEN_RS33025 and SVEN_RS29340 and SVEN_RS13445 and SVEN_RS03765 and SVEN_RS24550 and SVEN_RS23675 and SVEN_RS25565 and SVEN_RS00575 and SVEN_RS26365 and SVEN_RS34730 and SVEN_RS23645 and SVEN_RS05950.
- H2O [cytoplasm] + L-Arginine [extracellular] + ATP [cytoplasm] → ADP [cytoplasm] + H+ [cytoplasm] + L-Arginine [cytoplasm] + Phosphate [cytoplasm]. L-arginine transport via ABC system (EC 3.6.3.21), encoded by SCO2828 and SCO2829 and SCO2830 and SVEN_RS06685 and SVEN_RS14485 and SVEN_RS12920 and SVEN_RS31085 and SVEN_RS16065 and SVEN_RS35440 and SVEN_RS35325 and SVEN_RS30300 and SVEN_RS23940 and SVEN_RS25495 and SVEN_RS33490 and SVEN_RS26465 and SVEN_RS25560 and SVEN_RS36505 and SVEN_RS14295 and SVEN_RS35155 and SVEN_RS33025 and SVEN_RS16250 and SVEN_RS30500 and SVEN_RS13445 and SVEN_RS26970 and SVEN_RS05660 and SVEN_RS30895 and SVEN_RS27515 and SVEN_RS24550 and SVEN_RS23675 and SVEN_RS25565 and SVEN_RS35160 and SVEN_RS03920 and SVEN_RS00575 and SVEN_RS26365 and SVEN_RS34730 and SVEN_RS16355 and SVEN_RS23645 and SVEN_RS23640 and SVEN_RS05950 and SVEN_RS23350 and SVEN_RS23670 and SVEN_RS34420.
- L-Arginine [extracellular] + Agmatine [cytoplasm] ⇌ Agmatine [extracellular] + L-Arginine [cytoplasm]. Arginine/agmatine antiport, encoded by SVEN_RS31440.
- H+ [extracellular] + L-Arginine [cytoplasm] → H+ [cytoplasm] + L-Arginine [extracellular]. L-arginine transport out via proton antiport, encoded by SCO7308.
- Citrate [cytoplasm] + H+ [extracellular] → H+ [cytoplasm] + Citrate [extracellular]. citrate transport out via proton antiport, no gene assigned.
- Citrate [extracellular] + Succinate [cytoplasm] → Citrate [cytoplasm] + Succinate [extracellular]. Citrate transport via succinate antiport, encoded by SCO2144.
- Succinate [extracellular] + 2 H+ [extracellular] → 2 H+ [cytoplasm] + Succinate [cytoplasm]. succinate transport via proton symport (2 H), encoded by SVEN_RS15405 or SVEN_RS25235.
- H2O [cytoplasm] + ATP [cytoplasm] + L-Cysteine [extracellular] → H+ [cytoplasm] + ADP [cytoplasm] + L-Cysteine [cytoplasm] + Phosphate [cytoplasm]. L-cysteine uptake via ABC system (EC 3.6.3.21), encoded by SVEN_RS34190 or SVEN_RS02455 or SVEN_RS25355 or SVEN_RS02460 or SVEN_RS25360 or SVEN_RS11145 or SVEN_RS03790 or SVEN_RS18355 or SVEN_RS11085 or SVEN_RS11080 or SVEN_RS12560 or SVEN_RS32030 or SVEN_RS34965 or SVEN_RS11140.
- H2O [cytoplasm] + ATP [cytoplasm] + L-Cysteine [cytoplasm] → H+ [cytoplasm] + ADP [cytoplasm] + Phosphate [cytoplasm] + L-Cysteine [extracellular]. L-cysteine export via ABC system, encoded by SVEN_RS34190 or SVEN_RS02455 or SVEN_RS25355 or SVEN_RS02460 or SVEN_RS25360 or SVEN_RS11145 or SVEN_RS03790 or SVEN_RS18355 or SVEN_RS11085 or SVEN_RS11080 or SVEN_RS12560 or SVEN_RS32030 or SVEN_RS34965 or SVEN_RS11140.
- L-Cysteine [cytoplasm] → L-Cysteine [extracellular]. L-cysteine export via facilitated transport, encoded by SVEN_RS12530.
- L-Lysine [extracellular] + H2O [cytoplasm] + ATP [cytoplasm] → ADP [cytoplasm] + L-Lysine [cytoplasm] + H+ [cytoplasm] + Phosphate [cytoplasm]. L-lysine transport via ABC system (EC 3.6.3.21), encoded by SCO2828 and SCO2829 and SCO2830 and SVEN_RS06685 and SVEN_RS14485 and SVEN_RS12920 and SVEN_RS31085 and SVEN_RS16065 and SVEN_RS35440 and SVEN_RS35325 and SVEN_RS30300 and SVEN_RS23940 and SVEN_RS25495 and SVEN_RS33490 and SVEN_RS26465 and SVEN_RS25560 and SVEN_RS36505 and SVEN_RS14295 and SVEN_RS35155 and SVEN_RS33025 and SVEN_RS16250 and SVEN_RS30500 and SVEN_RS13445 and SVEN_RS26970 and SVEN_RS05660 and SVEN_RS30895 and SVEN_RS27515 and SVEN_RS24550 and SVEN_RS23675 and SVEN_RS25565 and SVEN_RS35160 and SVEN_RS03920 and SVEN_RS00575 and SVEN_RS26365 and SVEN_RS34730 and SVEN_RS16355 and SVEN_RS23645 and SVEN_RS23640 and SVEN_RS05950 and SVEN_RS23350 and SVEN_RS23670 and SVEN_RS34420.
- L-Lysine [cytoplasm] + H+ [extracellular] → H+ [cytoplasm] + L-Lysine [extracellular]. L-lysine transport out via proton antiport, encoded by SCO7308.
- L-Lysine [extracellular] + H+ [extracellular] → H+ [cytoplasm] + L-Lysine [cytoplasm]. L-lysine transport in via proton symport, encoded by SVEN_RS11885 or SVEN_RS13160 or SVEN_RS11890 or SVEN_RS11875 or SVEN_RS06240.
- 2 H+ [extracellular] + L-Malate [extracellular] → 2 H+ [cytoplasm] + L-Malate [cytoplasm]. Malate transport via proton symport (2 H), encoded by SVEN_RS15405 or SVEN_RS25235.
- H+ [extracellular] + L-Malate [cytoplasm] → H+ [cytoplasm] + L-Malate [extracellular]. L-malate transport out via proton antiport, no gene assigned.
- ATP [cytoplasm] + H2O [cytoplasm] + Spermidine [extracellular] → H+ [cytoplasm] + ADP [cytoplasm] + Spermidine [cytoplasm] + Phosphate [cytoplasm]. spermidine transport via ABC system (EC 3.6.3.31), encoded by SVEN_RS26460 and SVEN_RS26400 and SVEN_RS26460 and SVEN_RS26400 and SVEN_RS06685 and SVEN_RS26650 and SVEN_RS12920 and SVEN_RS31085 and SVEN_RS33450 and SVEN_RS16065 and SVEN_RS35440 and SVEN_RS30010 and SVEN_RS35325 and SVEN_RS23940 and SVEN_RS25495 and SVEN_RS19725 and SVEN_RS33490 and SVEN_RS26465 and SVEN_RS12110 and SVEN_RS36505 and SVEN_RS14295 and SVEN_RS33025 and SVEN_RS29340 and SVEN_RS16250 and SVEN_RS30500 and SVEN_RS13445 and SVEN_RS26970 and SVEN_RS05660 and SVEN_RS30895 and SVEN_RS03765 and SVEN_RS24550 and SVEN_RS23675 and SVEN_RS25565 and SVEN_RS00575 and SVEN_RS26365 and SVEN_RS34730 and SVEN_RS16355 and SVEN_RS23645 and SVEN_RS05950 and SVEN_RS34420 and SVEN_RS26470 and SVEN_RS26475.
- H+ [extracellular] + Spermidine [cytoplasm] → H+ [cytoplasm] + Spermidine [extracellular]. spermidine transport out via proton antiport, encoded by SVEN_RS07595.
- H2O [cytoplasm] + L-Threonine [extracellular] + ATP [cytoplasm] → H+ [cytoplasm] + ADP [cytoplasm] + L-Threonine [cytoplasm] + Phosphate [cytoplasm]. L-threonine transport via ABC system, encoded by (SVEN_RS31215 and SVEN_RS31210 and SVEN_RS31205 and SVEN_RS31200 and SVEN_RS08045 and SVEN_RS02810 and SVEN_RS22610 and SVEN_RS31195 and SVEN_RS02815 and SVEN_RS08050) or (SVEN_RS08030 and SVEN_RS08035 and SVEN_RS08040 and SVEN_RS33310 and SVEN_RS35080 and SVEN_RS31200 and SVEN_RS08045 and SVEN_RS06770 and SVEN_RS30500 and SVEN_RS28880 and SVEN_RS26970 and SVEN_RS02810 and SVEN_RS08050 and SVEN_RS24550 and SVEN_RS33275 and SVEN_RS34420 and SVEN_RS31200 and SVEN_RS08045 and SVEN_RS06775 and SVEN_RS31195 and SVEN_RS02815 and SVEN_RS08050) or (SVEN_RS35080 and SVEN_RS12920 and SVEN_RS31200 and SVEN_RS08045 and SVEN_RS26970 and SVEN_RS02810 and SVEN_RS06685 and SVEN_RS06775 and SVEN_RS31195 and SVEN_RS02810 and SVEN_RS02815 and SVEN_RS08050 and SCO7183 and SCO7184 and SCO7185).
- H+ [extracellular] + L-Threonine [cytoplasm] → H+ [cytoplasm] + L-Threonine [extracellular]. L-threonine efflux transport via proton antiport, encoded by SVEN_RS20670 or SVEN_RS00715.